# Starch and sucrose metabolism - Thermotoga sp. Cell2
KEGG pathway thz00500
Organism: Thermotoga sp. Cell2 (Prokaryotes > Bacteria > Thermotogota > Thermotoga)
Derived from the reference map by orthology, which does not show that the pathway is active here.
Only part of this genome's gene assignments is listed here.
Class: Metabolism > Carbohydrate metabolism

[Glycogen biosynthesis, glucose-1P => glycogen/starch (module M00854, complete in this genome)]
(1) D-Glucose 1-phosphate => UDP-glucose. Reaction R00289.
(2) UDP-glucose => Amylose. Reaction R00292.
(3) From the substrate of step 1: D-Glucose 1-phosphate => ADP-glucose. ATP + D-Glucose 1-phosphate <=> Diphosphate + ADP-glucose (R00948, EC 2.7.7.27). Catalysed by glucose-1-phosphate adenylyltransferase: glgC (CELL2_03555), CELL2_03560.
(4) ADP-glucose => Amylose. ADP-glucose + Amylose <=> ADP + Amylose (R02421, EC 2.4.1.21). Catalysed by starch synthase: CELL2_00175.
(5) Amylose <=> Starch (R02110, EC 2.4.1.18). Catalysed by 1,4-alpha-glucan branching enzyme: CELL2_07050.

[Further reactions]
- Starch => D-Glucose 1-phosphate. Starch + Orthophosphate <=> Amylose + D-Glucose 1-phosphate (R02111, EC 2.4.1.1). Catalysed by glycogen phosphorylase: CELL2_08230; pullulanase: CELL2_04965.
- D-Glucose => D-Glucose 6-phosphate. ATP + D-Glucose <=> ADP + D-Glucose 6-phosphate (R00299, EC 2.7.1.2). Catalysed by glucokinase: CELL2_06885.
- D-Glucose + ADP-glucose => alpha,alpha-Trehalose. ADP-glucose + D-Glucose <=> alpha,alpha-Trehalose + ADP (R08946, EC 2.4.1.245). Catalysed by trehalose synthase: CELL2_02785.
- D-Glucose + UDP-glucose => alpha,alpha-Trehalose. UDP-glucose + D-Glucose <=> alpha,alpha-Trehalose + UDP (R11306, EC 2.4.1.245). Catalysed by trehalose synthase: CELL2_02785.
- D-Glucose 6-phosphate <=> D-Fructose 6-phosphate (R00771, EC 5.3.1.9). Catalysed by glucose-6-phosphate isomerase: CELL2_07290.
- Cellobiose => D-Glucose. Cellobiose + H2O <=> 2 D-Glucose (R00306, EC 3.2.1.21). Catalysed by beta-glucosidase: CELL2_04935.
- Cellobiose => D-Glucose 1-phosphate + D-Glucose. Cellobiose + Orthophosphate <=> D-Glucose 1-phosphate + D-Glucose (R00952, EC 2.4.1.20). Catalysed by cellobiose phosphorylase: CELL2_04930.
- Cellulose => Cellodextrin. Cellulose + H2O <=> Cellulose + Cellodextrin (R11307, EC 3.2.1.4). Catalysed by endoglucanase: CELL2_06605, CELL2_08825.
- Cellodextrin => Cellobiose + D-Glucose. Cellodextrin + (n-2) H2O <=> (n-2) D-Glucose + Cellobiose (R02887, EC 3.2.1.21). Catalysed by beta-glucosidase: CELL2_04935.
- Cellodextrin <=> Cellobiose (R11308, EC 3.2.1.4). Catalysed by endoglucanase: CELL2_06605, CELL2_08825.
- Starch <=> Dextrin + Maltose (R02112, EC 3.2.1.1, 3.2.1.133). Catalysed by alpha-amylase: CELL2_04990, CELL2_06005; cyclomaltodextrinase / maltogenic alpha-amylase / neopullulanase: CELL2_05010.
- Cyclomaltodextrin => Maltodextrin. Cyclomaltodextrin + H2O <=> Maltodextrin (R03122, EC 3.2.1.54). Catalysed by cyclomaltodextrinase / maltogenic alpha-amylase / neopullulanase: CELL2_05010.
- Maltodextrin => Maltose. Maltodextrin + H2O <=> Maltose (R11262, EC 3.2.1.1, 3.2.1.133). Catalysed by alpha-amylase: CELL2_04990, CELL2_06005; cyclomaltodextrinase / maltogenic alpha-amylase / neopullulanase: CELL2_05010.
- Sucrose => D-Glucose + D-Fructose. Sucrose + H2O <=> D-Fructose + D-Glucose (R00801, EC 3.2.1.26). Catalysed by beta-fructofuranosidase: CELL2_07175.
- D-Fructose => D-Fructose 6-phosphate. ATP + D-Fructose <=> ADP + D-Fructose 6-phosphate (R00760, EC 2.7.1.4). Catalysed by fructokinase: CELL2_03270.
- Sucrose 6-phosphate => D-Fructose + D-Glucose 6-phosphate. Sucrose 6-phosphate + H2O <=> D-Fructose + D-Glucose 6-phosphate (R03921, EC 3.2.1.26). Catalysed by beta-fructofuranosidase: CELL2_07175.
- beta-D-Glucoside => D-Glucose. beta-D-Glucoside + H2O <=> D-Glucose + ROH (R03527, EC 3.2.1.21). Catalysed by beta-glucosidase: CELL2_04935.

[Modules complete in this genome]
- Glycogen biosynthesis, glucose-1P => glycogen/starch (M00854)
